Cell Envelope Biosynthesis in an organism or community that the file does not name
Subsystem of SRR9206021.asm1 (Gibbons-Lab/2021_microbiome_course_data), a genome-scale metabolic model of an organism or community that the file does not name. It holds 44 reactions and 33 genes.
The model file names no subsystems; reactions are grouped by the subsystem or pathway that their identifiers have in BiGG, VMH, KEGG or MetaCyc, so a group may be only a fragment of its pathway.

- (R)-3-Hydroxyoctanoyl-[acyl-carrier protein] -> H2O + Trans-Oct-2-enoyl-[acyl-carrier protein] in the cytosol. 3-hydroxyacyl-[acyl-carrier-protein] dehydratase (n-C8:0) (EC 2.3.1.-, 2.3.1.85, 2.3.1.86, 4.2.1.58, 4.2.1.59, 4.2.1.61), encoded by k141_114_95.
- H+ + Nicotinamide adenine dinucleotide - reduced + Trans-Oct-2-enoyl-[acyl-carrier protein] -> Nicotinamide adenine dinucleotide + Octanoyl-ACP (n-C8:0ACP) in the cytosol. Enoyl-[acyl-carrier-protein] reductase (NADH) (n-C8:0) (EC 2.3.1.-), encoded by k141_101_169.
- H2O + Octanoyl-ACP (n-C8:0ACP) -> Acyl carrier protein + H+ + Octanoate (n-C8:0) in the cytosol. Fatty-acyl-ACP hydrolase (EC 3.1.2.21), no gene assigned.
- Acyl carrier protein + ATP + Tetradecenoate (n-C14:1) -> AMP + Diphosphate + Cis-tetradec-7-enoyl-[acyl-carrier protein] (n-C14:1) in the cytosol. Acyl-[acyl-carrier-protein] synthetase  (n-C14:1) (EC 6.2.1.20), encoded by k141_61_2 or k141_82_26 or (k141_37_193 and k141_82_26).
- Acyl carrier protein + ATP + Hexadecenoate (n-C16:1) -> AMP + Cis-hexadec-9-enoyl-[acyl-carrier protein] (n-C16:1) + Diphosphate in the cytosol. Acyl-[acyl-carrier-protein] synthetase  (n-C16:1), encoded by k141_61_2 or k141_82_26 or (k141_37_193 and k141_82_26).
- Acyl carrier protein + ATP + Dodecanoate (n-C12:0) -> AMP + Dodecanoyl-ACP (n-C12:0ACP) + Diphosphate in the cytosol. Acyl-[acyl-carrier-protein] synthetase  (n-C12:0) (EC 6.2.1.), encoded by k141_61_2 or k141_82_26 or (k141_37_193 and k141_82_26).
- Acyl carrier protein + ATP + Octanoate (n-C8:0) -> AMP + Octanoyl-ACP (n-C8:0ACP) + Diphosphate in the cytosol. Acyl-[acyl-carrier-protein] synthetase  (n-C8:0) (EC 6.2.1.), encoded by k141_61_2 or k141_82_26 or (k141_37_193 and k141_82_26).
- 2 D-Alanine + ATP <-> ADP + D-Alanyl-D-alanine + H+ + Phosphate in the cytosol. D-alanine-D-alanine ligase (reversible) (EC 6.3.2.4), encoded by k141_101_60 or k141_127_78.
- D-Alanyl-D-alanine + ATP + UDP-N-acetylmuramoyl-L-alanyl-D-gamma-glutamyl-meso-2,6-diaminopimelate -> ADP + H+ + Phosphate + UDP-N-acetylmuramoyl-L-alanyl-D-glutamyl-meso-2,6-diaminopimeloyl-D-alanyl-D-alanine in the cytosol. UDP-N-acetylmuramoyl-L-alanyl-D-glutamyl-meso-2,6-diaminopimeloyl-D-alanyl-D-alanine synthetase (EC 6.3.2.10), encoded by k141_127_27.
- Undecaprenyl phosphate + UDP-N-acetylmuramoyl-L-alanyl-D-glutamyl-meso-2,6-diaminopimeloyl-D-alanyl-D-alanine -> Undecaprenyl-diphospho-N-acetylmuramoyl-L-alanyl-D-glutamyl-meso-2,6-diaminopimeloyl-D-alanyl-D-alanine + UMP in the cytosol. Phospho-N-acetylmuramoyl-pentapeptide-transferase (meso-2,6-diaminopimelate) (EC 2.7.8.13), encoded by k141_125_60.
- UDP-N-acetyl-D-glucosamine + Undecaprenyl-diphospho-N-acetylmuramoyl-L-alanyl-D-glutamyl-meso-2,6-diaminopimeloyl-D-alanyl-D-alanine -> H+ + Undecaprenyl-diphospho-N-acetylmuramoyl-(N-acetylglucosamine)-L-ala-D-glu-meso-2,6-diaminopimeloyl-D-ala-D-ala + UDP in the cytosol. UDP-N-acetylglucosamine-N-acetylmuramyl-(pentapeptide)pyrophosphoryl-undecaprenol N-acetylglucosamine transferase (EC 2.4.1.227), encoded by k141_125_57.
- ATP [cytosol] + Coenzyme A [cytosol] + Decanoate (n-C10:0) [periplasm] + H+ [periplasm] -> AMP [cytosol] + Decanoyl-CoA (n-C10:0CoA) [cytosol] + H+ [cytosol] + Diphosphate [cytosol]. Fatty-acid-CoA ligase (decanoate transport via vectoral Co-A coupling), encoded by k141_127_193 or k141_162_70 or k141_61_2 or k141_83_21.
- Decanoyl-CoA (n-C10:0CoA) + H2O -> Coenzyme A + Decanoate (n-C10:0) + H+ in the cytosol. Fatty-acid-CoA thioesterase (decanoate) (EC 3.1.2.2), no gene assigned.
- ATP [cytosol] + Coenzyme A [cytosol] + Dodecanoate (n-C12:0) [periplasm] + H+ [periplasm] -> AMP [cytosol] + Dodecanoyl-CoA (n-C12:0CoA) [cytosol] + H+ [cytosol] + Diphosphate [cytosol]. Fatty-acid-CoA ligase (dodecanoate transport via vectoral Co-A coupling), encoded by k141_127_193 or k141_162_70 or k141_61_2 or k141_83_21.
- Dodecanoyl-CoA (n-C12:0CoA) + H2O -> Coenzyme A + Dodecanoate (n-C12:0) + H+ in the cytosol. Fatty-acid-CoA thioesterase (dodecanoate) (EC 3.1.2.2), no gene assigned.
- ATP [cytosol] + Coenzyme A [cytosol] + H+ [periplasm] + Tetradecanoate (n-C14:0) [periplasm] -> AMP [cytosol] + H+ [cytosol] + Diphosphate [cytosol] + Tetradecanoyl-CoA (n-C14:0CoA) [cytosol]. Fatty-acid-CoA ligase (tetradecanoate transport via vectoral Co-A coupling), encoded by k141_127_193 or k141_162_70 or k141_61_2 or k141_83_21.
- H2O + Tetradecanoyl-CoA (n-C14:0CoA) -> Coenzyme A + H+ + Tetradecanoate (n-C14:0) in the cytosol. Fatty-acid-CoA thioesterase (tetradecanoate) (EC 3.1.2.2), no gene assigned.
- ATP [cytosol] + Coenzyme A [cytosol] + H+ [periplasm] + Tetradecenoate (n-C14:1) [periplasm] -> AMP [cytosol] + H+ [cytosol] + Diphosphate [cytosol] + Tetradecenoyl-CoA (n-C14:1CoA) [cytosol]. Fatty-acid-CoA ligase (tetradecenoate transport via vectoral Co-A coupling), encoded by k141_127_193 or k141_162_70 or k141_61_2 or k141_83_21.
- H2O + Tetradecenoyl-CoA (n-C14:1CoA) -> Coenzyme A + H+ + Tetradecenoate (n-C14:1) in the cytosol. Fatty-acid-CoA thioesterase (tetradecenoate), no gene assigned.
- ATP [cytosol] + Coenzyme A [cytosol] + H+ [periplasm] + Hexadecanoate (n-C16:0) [periplasm] -> AMP [cytosol] + H+ [cytosol] + Palmitoyl-CoA (n-C16:0CoA) [cytosol] + Diphosphate [cytosol]. Fatty-acid-CoA ligase (hexadecanoate transport via vectoral Co-A coupling), encoded by k141_127_193 or k141_162_70 or k141_61_2 or k141_83_21.
- H2O + Palmitoyl-CoA (n-C16:0CoA) -> Coenzyme A + H+ + Hexadecanoate (n-C16:0) in the cytosol. Fatty-acid-CoA thioesterase (hexadecanoate) (EC 3.1.2.2, 3.1.2.22), no gene assigned.
- ATP [cytosol] + Coenzyme A [cytosol] + H+ [periplasm] + Hexadecenoate (n-C16:1) [periplasm] -> AMP [cytosol] + H+ [cytosol] + Hexadecenoyl-CoA (n-C16:1CoA) [cytosol] + Diphosphate [cytosol]. Fatty-acid-CoA ligase (hexadecenoate transport via vectoral Co-A coupling), encoded by k141_127_193 or k141_162_70 or k141_61_2 or k141_83_21.
- H2O + Hexadecenoyl-CoA (n-C16:1CoA) -> Coenzyme A + H+ + Hexadecenoate (n-C16:1) in the cytosol. Fatty-acid-CoA thioesterase (hexadecenoate), no gene assigned.
- ATP [cytosol] + Coenzyme A [cytosol] + H+ [periplasm] + Octadecanoate (n-C18:0) [periplasm] -> AMP [cytosol] + H+ [cytosol] + Diphosphate [cytosol] + Stearoyl-CoA (n-C18:0CoA) [cytosol]. Fatty-acid-CoA ligase (octadecanoate transport via vectoral Co-A coupling), encoded by k141_127_193 or k141_162_70 or k141_61_2 or k141_83_21.
- H2O + Stearoyl-CoA (n-C18:0CoA) -> Coenzyme A + H+ + Octadecanoate (n-C18:0) in the cytosol. Fatty-acid-CoA thioesterase (octadecanoate) (EC 3.1.2.2), no gene assigned.
- ATP [cytosol] + Coenzyme A [cytosol] + H+ [periplasm] + Octadecenoate (n-C18:1) [periplasm] -> AMP [cytosol] + H+ [cytosol] + Octadecenoyl-CoA (n-C18:1CoA) [cytosol] + Diphosphate [cytosol]. Fatty-acid-CoA ligase (octadecenoate transport via vectoral Co-A coupling), encoded by k141_127_193 or k141_162_70 or k141_61_2 or k141_83_21.
- ATP [cytosol] + Coenzyme A [cytosol] + H+ [periplasm] + Hexanoate (n-C6:0) [periplasm] -> AMP [cytosol] + H+ [cytosol] + Hexanoyl-CoA (n-C6:0CoA) [cytosol] + Diphosphate [cytosol]. Fatty-acid-CoA ligase (hexanoate transport via vectoral Co-A coupling), encoded by k141_127_193 or k141_162_70 or k141_61_2 or k141_83_21.
- H2O + Hexanoyl-CoA (n-C6:0CoA) -> Coenzyme A + H+ + Hexanoate (n-C6:0) in the cytosol. Fatty-acid-CoA thioesterase (hexanoate), no gene assigned.
- ATP [cytosol] + Coenzyme A [cytosol] + H+ [periplasm] + Octanoate (n-C8:0) [periplasm] -> AMP [cytosol] + H+ [cytosol] + Octanoyl-CoA (n-C8:0CoA) [cytosol] + Diphosphate [cytosol]. Fatty-acid-CoA ligase (octanoate transport via vectoral Co-A coupling), encoded by k141_127_193 or k141_162_70 or k141_61_2 or k141_83_21.
- Acetyl-CoA + D-Glucosamine 1-phosphate -> N-Acetyl-D-glucosamine 1-phosphate + Coenzyme A + H+ in the cytosol. Glucosamine-1-phosphate N-acetyltransferase (EC 2.3.1.157, 2.3.1.4), encoded by k141_101_49 or k141_157_55 or k141_4_13 or k141_92_3.
- N-Acetyl-D-glucosamine 1-phosphate + H+ + UTP -> Diphosphate + UDP-N-acetyl-D-glucosamine in the cytosol. UDP-N-acetylglucosamine diphosphorylase (EC 2.7.7.23), encoded by k141_101_49 or k141_157_55 or k141_4_13 or k141_92_3.
- Phosphoenolpyruvate + UDP-N-acetyl-D-glucosamine -> Phosphate + UDP-N-acetyl-3-O-(1-carboxyvinyl)-D-glucosamine in the cytosol. UDP-N-acetylglucosamine 1-carboxyvinyltransferase (EC 2.5.1.7), encoded by k141_102_37.
- H+ + Nicotinamide adenine dinucleotide phosphate - reduced + UDP-N-acetyl-3-O-(1-carboxyvinyl)-D-glucosamine -> Nicotinamide adenine dinucleotide phosphate + UDP-N-acetylmuramate in the cytosol. UDP-N-acetylenolpyruvoylglucosamine reductase (EC 1.3.1.98), encoded by k141_65_12.
- L-Alanine + ATP + UDP-N-acetylmuramate -> ADP + H+ + Phosphate + UDP-N-acetylmuramoyl-L-alanine in the cytosol. UDP-N-acetylmuramoyl-L-alanine synthetase (EC 6.3.2.8), encoded by k141_125_56 or k141_125_59.
- ATP + D-Glutamate + UDP-N-acetylmuramoyl-L-alanine -> ADP + H+ + Phosphate + UDP-N-acetylmuramoyl-L-alanyl-D-glutamate in the cytosol. UDP-N-acetylmuramoyl-L-alanyl-D-glutamate synthetase (EC 6.3.2.9), encoded by k141_125_59.
- Meso-2,6-Diaminoheptanedioate + ATP + UDP-N-acetylmuramoyl-L-alanyl-D-glutamate -> ADP + H+ + Phosphate + UDP-N-acetylmuramoyl-L-alanyl-D-gamma-glutamyl-meso-2,6-diaminopimelate in the cytosol. UDP-N-acetylmuramoyl-L-alanyl-D-glutamyl-meso-2,6-diaminopimelate synthetase (EC 6.3.2.13), encoded by k141_125_61.
- D-Glucose 1-phosphate + H+ + UTP -> Diphosphate + UDPglucose in the cytosol. UTP-glucose-1-phosphate uridylyltransferase (irreversible) (EC 2.7.7.64, 2.7.7.9), encoded by k141_157_55 or k141_82_37 or k141_92_12.
- D-Fructose 6-phosphate + L-Glutamine -> D-Glucosamine 6-phosphate + L-Glutamate in the cytosol. Glutamine-fructose-6-phosphate transaminase (EC 2.6.1.16), encoded by k141_92_23.
- D-Glucosamine 1-phosphate <-> D-Glucosamine 6-phosphate in the cytosol. Phosphoglucosamine mutase (EC 5.4.2.10), encoded by k141_101_160 or k141_109_36.
- D-Glutamate <-> L-Glutamate in the cytosol. Glutamate racemase (EC 5.1.1.3), encoded by k141_127_161.
- GDP + H+ + D-Mannose 1-phosphate -> GDP-D-mannose + Phosphate in the cytosol. Mannose-1-phosphate guanylyltransferase (GDP) (EC 2.7.7.22), encoded by k141_157_55 or k141_39_5 or k141_83_20.
- H2O + 1D-myo-Inositol 1-phosphate -> Myo-Inositol + Phosphate in the cytosol. Myo-inositol 1-phosphatase (EC 3.1.3.25), encoded by k141_83_42.
- H2O + Undecaprenyl diphosphate -> H+ + Phosphate + Undecaprenyl phosphate in the cytosol. Undecaprenyl-diphosphatase, encoded by k141_42_7 or k141_6_7.
- H2O + Undecaprenyl diphosphate -> H+ + Phosphate + Undecaprenyl phosphate in the extracellular space. Undecaprenyl-diphosphatase (periplasm), encoded by k141_42_7.